AGORA2 Haemophilus parainfluenzae ATCC 33392: Propanoate metabolism
Organism: Haemophilus parainfluenzae ATCC 33392
7 reactions and 17 genes.
Reactions are grouped by the subsystem they have in other AGORA2 strains.

reaction | equation | compartment | EC | gene rule | PMID
2HBO: 2-Hydroxybutyrate:NAD+ Oxidoreductase | 2-Hydroxybutyrate + NAD+ <-> 2-Oxobutanoate + H+ + NADH | cytoplasm | 1.1.1.27 | HMPREF9953_RS04590 | -
OBTFL: 2-Oxobutanoate formate lyase | 2-Oxobutanoate + CoA -> Formate + Propanoyl-CoA | cytoplasm | 2.3.1.54 | HMPREF9953_RS00675 or HMPREF9953_RS05970 | -
PTA2: Phosphate acetyltransferase | phosphate + Propanoyl-CoA -> CoA + Propanoyl phosphate | cytoplasm | 2.3.1.8 | HMPREF9953_RS08530 or WP_005696206.1 | -
PPAKr: Propionate kinase | ADP + Propanoyl phosphate <-> ATP + Propionate | cytoplasm | 2.7.2.1 | HMPREF9953_RS08525 or I6H57_RS04435 | -
3HPPD: 3-Hydroxypropionate Dehydrogenase | 3-hydroxypropionate + NAD+ <-> H+ + 3-oxopropanoate + NADH | cytoplasm | 1.1.1.59 | HMPREF9953_RS08370 | -
MMSAD5: 3-Oxopropanoate:NADP+ oxidoreductase (decarboxylating, CoA-acetylating) | CoA + 3-oxopropanoate + NADP+ <-> H+ + Malonyl-CoA + NADPH | cytoplasm | - | I6H57_RS03815 or HMPREF9953_RS07925 or asd or HMPREF9953_RS07355 | -
AACOAT: Acetoacetyl Coenzyme A:Acetate Coa-Transferase | Acetoacetate + ATP + CoA -> Acetoacetyl-CoA + AMP + Diphosphate | cytoplasm | 6.2.1.16 | unknown gene and (HMPREF9953_RS01110 or HMPREF9953_RS04955 or fadD or HMPREF9953_RS08540 or I6H57_RS01940) | -

Genes: HMPREF9953_RS04590, HMPREF9953_RS08370, HMPREF9953_RS01110, HMPREF9953_RS04955, fadD, HMPREF9953_RS08540, I6H57_RS01940, I6H57_RS03815, HMPREF9953_RS07925, asd, HMPREF9953_RS07355, HMPREF9953_RS00675, HMPREF9953_RS05970, HMPREF9953_RS08525, I6H57_RS04435, HMPREF9953_RS08530, WP_005696206.1